AGORA2 Escherichia coli PA38, a genome-scale metabolic model of Escherichia coli PA38: subsystems with one or two reactions

- 3-hydroxypropanoyl-CoA(4-) <-> H2O + acryloyl-CoA(4-) in the cytosol. 3-Hydroxypropionyl-CoA hydro-lyase, encoded by BC11_RS03210 or BC11_RS10590.
Subsystem: Carbon fixation pathways in prokaryotes

- CoA + 3-Oxoadipyl-CoA -> Acetyl-CoA + Succinyl-CoA in the cytosol. 3-oxoadipyl-CoA thiolase (EC 2.3.1.174), no gene assigned.
Subsystem: Benzoate degradation

- 4-nitrophenyl phosphate(2-) + H2O -> H+ + phosphate + 4-Hydroxynitrobenzene, p-Nitrophenol in the cytosol. 4-Nitrophenyl phosphate phosphohydrolase (EC 3.1.3.1, 3.1.3.2, 3.1.3.41), encoded by BC11_RS22540.
- Benzamide + H2O -> benzoate + Ammonium in the cytosol. Acylamide aminohydrolase (EC 3.5.1.4), encoded by BC11_RS23550.
Subsystem: Aminobenzoate degradation

- 4-Aminobutanal + H2O + NAD+ -> 4-Aminobutanoate + 2 H+ + NADH in the cytosol. Aminobutyraldehyde Dehydrogenase (EC 1.2.1.-, 1.2.1.19, 1.2.1.3), encoded by BC11_RS15565.
- L-aspartate + H+ -> beta-alanine + CO2 in the cytosol. Aspartate 1-Decarboxylase (EC 4.1.1.11, 4.1.1.15), encoded by 1005506.3.121.peg.
Subsystem: Beta-alanine metabolism

- Benzamide [extracellular space] <-> Benzamide [periplasm]. Benzamide diffusion extracellular to periplasm, no gene assigned.
Subsystem: Transport, extracellular

- H2O + Isochorismate -> 2,3-Dihydro-2,3-dihydroxybenzoate + Pyruvate in the cytosol. isochorismatase (EC 3.3.2.1), encoded by BC11_RS21545.
- 2,3-Dihydro-2,3-dihydroxybenzoate + NAD+ <-> 2,3-Dihydroxybenzoate + H+ + NADH in the cytosol. 2,3-dihydro-2,3-dihydroxybenzoate dehydrogenase (EC 1.3.1.28), encoded by BC11_RS21540.
Subsystem: Biosynthesis of siderophore group nonribosomal peptides

- dTTP + D-Glucose 1-phosphate + H+ -> dTDP-glucose(2-) + Diphosphate in the cytosol. Glucose-1-Phosphate Thymidylyltransferase (EC 2.7.7.24), encoded by BC11_RS03495.
- dTDP-glucose(2-) -> dTDP-4-dehydro-6-deoxy-alpha-D-glucose(2-) + H2O in the cytosol. DTDPglucose 4, 6-Dehydratase (EC 4.2.1.46), encoded by BC11_RS03500.
Subsystem: Nucleotide sugar metabolism

- H2O + Lactulose -> D-Fructose + D-Galactose in the cytosol. B-galactosidase (Lactulose), encoded by 1005506.3.3674_12.peg or 1005506.3.417_12.peg.
Subsystem: Heparan sulfate degradation

- L-Glutamyl-tRNA(Glu) + H+ + NADPH -> L-Glutamate 1-semialdehyde + NADP+ + tRNA (Glu) in the cytosol. glutamyl-tRNA reductase (EC 1.2.1.70), encoded by BC11_RS16940.
- ATP + L-glutamate + tRNA (Glu) -> AMP + L-Glutamyl-tRNA(Glu) + Diphosphate in the cytosol. Glutamyl-tRNA synthetase (EC 6.1.1.17), encoded by BC11_RS10315.
Subsystem: tRNA Charging

- CO2 + H2O <-> H+ + Bicarbonate in the cytosol. Carboxylic Acid Dissociation (EC 4.2.1.1), encoded by BC11_RS24145 or BC11_RS22745.
Subsystem: Miscellaneous

- Isopentenyl diphosphate <-> Dimethylallyl diphosphate in the cytosol. Isopentenyl-Diphosphate D-Isomerase (EC 5.3.3.2), encoded by BC11_RS08060.
Subsystem: Squalene and cholesterol synthesis

- H2O + Diphosphate -> H+ + 2 phosphate in the cytosol. Inorganic Diphosphatase (EC 3.6.1.1), encoded by BC11_RS01235.
Subsystem: Oxidative phosphorylation

- ATP + Lipoate <-> lipoyl-AMP(1-) + Diphosphate in the cytosol. RE1944 (EC 2.3.1.65), encoded by BC11_RS32270.
Subsystem: Lipoate metabolism

- ATP + H2O + Selenide -> AMP + phosphate + Selenophosphate in the cytosol. Selenophosphate Synthase (EC 2.7.9.3), encoded by BC11_RS13930.
Subsystem: Selenoamino acid metabolism

- Naphthyl-2-methyl-succinic acid + Succinyl-CoA <-> Naphthyl-2-methyl-succinyl-CoA + Succinate in the cytosol. Acetyl-CoA:acetoacetyl-CoA transferase, alpha subunit (EC 2.8.3.8) (EC 2.8.3.-), encoded by BC11_RS14280 and BC11_RS14280.
Subsystem: Naphthalene degradation